RAW264_7_withacetate_lactate (mabouelkheirdepauw/modelwithlactateandacetate): peroxisome
Organism: Mus musculus
7 reactions and 4 genes.

1. Beta oxidation of long chain fatty acid (FAOXC180x)
   CoA + H2O + NAD+ + O2 + Stearoyl-CoA (n-C18:0CoA) -> Acetyl-CoA + Hydrogen peroxide + H+ + NADH + Palmitoyl-CoA (n-C16:0CoA)  (peroxisome)
   Genes: (Acox1 and Hsd17b4 and Acaa1a) or (Acox1 and Acaa1a and Ehhadh) or (Acaa1a and Acox1 and Ehhadh) or (Hsd17b4 and Acaa1a and Acox1)

2. Beta oxidation of long chain fatty acid (FAOXC16080x)
   4 CoA + 4 H2O + 4 NAD+ + 4 O2 + Palmitoyl-CoA (n-C16:0CoA) -> 4 Acetyl-CoA + 4 Hydrogen peroxide + 4 H+ + 4 NADH + Octanoyl-CoA (n-C8:0CoA)  (peroxisome)
   Genes: (Acox1 and Hsd17b4 and Acaa1a) or (Acox1 and Acaa1a and Ehhadh) or (Acaa1a and Acox1 and Ehhadh) or (Hsd17b4 and Acaa1a and Acox1)

3. Beta oxidation of long chain fatty acid (FAOXC2242046x)
   adrenyl coenzyme A + CoA + H2O + NAD+ + O2 -> Acetyl-CoA + C20:4-CoA + Hydrogen peroxide + H+ + NADH  (peroxisome)
   Genes: (Hsd17b4 and Acaa1a and Acox1) or (Acox1 and Acaa1a and Ehhadh) or (Acaa1a and Acox1 and Ehhadh) or (Acox1 and Hsd17b4 and Acaa1a)

4. Beta oxidation of long chain fatty acid (FAOXC2252053x)
   CoA + docosa-4;7;10;13;16-pentaenoyl coenzyme A + H2O + NAD+ + O2 -> Acetyl-CoA + Hydrogen peroxide + H+ + NADH + timnodonyl coenzyme A  (peroxisome)
   Genes: (Acox1 and Hsd17b4 and Acaa1a) or (Acaa1a and Acox1 and Ehhadh) or (Acox1 and Acaa1a and Ehhadh) or (Hsd17b4 and Acaa1a and Acox1)

5. Beta oxidation of long chain fatty acid (FAOXC226205x)
   cervonyl coenzyme A + CoA + H2O + NAD+ -> Acetyl-CoA + H+ + NADH + timnodonyl coenzyme A  (peroxisome)
   Genes: (Hsd17b4 and Acaa1a and Acox1) or (Acox1 and Hsd17b4 and Acaa1a) or (Acaa1a and Acox1 and Ehhadh) or (Acox1 and Acaa1a and Ehhadh)

6. Beta oxidation of long chain fatty acid (FAOXC240200x)
   2 CoA + 2 H2O + lignocericyl coenzyme A + 2 NAD+ + 2 O2 -> 2 Acetyl-CoA + arachidyl coenzyme A + 2 Hydrogen peroxide + 2 H+ + 2 NADH  (peroxisome)
   Genes: (Acox1 and Hsd17b4 and Acaa1a) or (Acaa1a and Acox1 and Ehhadh) or (Acox1 and Acaa1a and Ehhadh) or (Hsd17b4 and Acaa1a and Acox1)

7. Beta oxidation of long chain fatty acid (FAOXC241181x)
   3 CoA + 3 H2O + 3 NAD+ + nervonyl coenzyme A + 3 O2 -> 3 Acetyl-CoA + 3 Hydrogen peroxide + 3 H+ + 3 NADH + Octadecenoyl-CoA (n-C18:1CoA)  (peroxisome)
   Genes: (Hsd17b4 and Acaa1a and Acox1) or (Acox1 and Acaa1a and Ehhadh) or (Acox1 and Hsd17b4 and Acaa1a) or (Acaa1a and Acox1 and Ehhadh)

Genes: Acox1, Hsd17b4, Acaa1a, Ehhadh